One subsystem of AGORA2 Pseudomonas aeruginosa CI27, a genome-scale metabolic model of Pseudomonas aeruginosa CI27, version 2.01: 30 reactions and 29 genes.
Reactions are grouped by the subsystem they have in other AGORA2 strains.

1. 3-deoxy-D-manno-octulosonic-acid 8-phosphate synthease, reversible, EC 2.5.1.55
   D-Arabinose 5-phosphate + H2O + Phosphoenolpyruvate <-> 3-Deoxy-D-manno-octulosonate 8-phosphate + phosphate  (cytoplasm)
   Genes: PACI27_RS07085
   MetaNetX MNXR3176

2. 3-deoxy-manno-octulosonate-8-phosphatase, EC 3.1.3.45
   H2O + 3-Deoxy-D-manno-octulosonate 8-phosphate -> 3-Deoxy-D-manno-2-octulosonate + phosphate  (cytoplasm)
   Genes: WP_003094350.1 or PACI27_RS25025
   MetaNetX MNXR3175

3. 3-deoxy-manno-octulosonate cytidylyltransferase, EC 2.7.7.38
   CTP + 3-Deoxy-D-manno-2-octulosonate -> CMP-3-deoxy-D-manno-octulosonate + Diphosphate  (cytoplasm)
   Genes: PACI27_RS10685 or WP_003130694.1 or WP_003089962.1 or WP_003092388.1 or PACI27_RS07010 or PACI27_RS13335
   MetaNetX MNXR69298

4. 3-deoxy-D-manno-octulosonic acid transferase, EC 2.4.99.13
   CMP-3-deoxy-D-manno-octulosonate + KDO-lipid IV(A) <-> CMP + H+ + KDO(2)-lipid IV(A)  (cytoplasm)
   MetaNetX MNXR3620

5. Endotoxin Synthesis (lauroyl transferase), EC 2.3.1.-
   Dodecanoyl-ACP (n-C12:0ACP) + KDO(2)-lipid IV(A) -> acyl carrier protein + KDO(2)-lipid IV(A) with laurate  (cytoplasm)
   Genes: WP_003097282.1 or WP_003091577.1 or PACI27_RS31370 or PACI27_RS09240
   MetaNetX MNXR37169

6. Endotoxin Synthesis (myristoyl transferase), EC 2.3.1.-
   KDO(2)-lipid IV(A) with laurate + Myristoyl-ACP (n-C14:0ACP) -> acyl carrier protein + KDO(2)-lipid (A)  (cytoplasm)
   MetaNetX MNXR26675

7. heptosyltransferase I (LPS core synthesis), EC 2.4.1.-
   ADP-L-glycero-D-manno-heptose + KDO(2)-lipid (A) -> ADP + H+ + heptosyl-kdo2-lipidA  (cytoplasm)
   Genes: PACI27_RS28455
   MetaNetX MNXR2941

8. heptosyltransferase II (LPS core synthesis), EC 2.4.1.-
   ADP-L-glycero-D-manno-heptose + heptosyl-kdo2-lipidA -> ADP + H+ + heptosyl-heptosyl-kdo2-lipidA  (cytoplasm)
   Genes: PACI27_RS28460
   MetaNetX MNXR2942

9. LPS heptose kinase I (LPS core synthesis), EC 2.7.1.166
   ATP + heptosyl-heptosyl-kdo2-lipidA -> ADP + H+ + phospho-heptosyl-heptosyl-kdo2-lipidA  (cytoplasm)
   Genes: PACI27_RS28445
   MetaNetX MNXR69227

10. heptosyltransferase III (LPS core synthesis), EC 2.4.1.-
   ADP-L-glycero-D-manno-heptose + phospho-heptosyl-heptosyl-kdo2-lipidA -> ADP + H+ + heptosyl-phospho-heptosyl-heptosyl-kdo2-lipidA  (cytoplasm)
   MetaNetX MNXR83108

11. LPS heptose kinase II (LPS core synthesis), EC 2.7.1.167
   ATP + heptosyl-phospho-heptosyl-heptosyl-kdo2-lipidA -> ADP + H+ + phospho-heptosyl-phospho-heptosyl-heptosyl-kdo2-lipidA  (cytoplasm)
   MetaNetX MNXR69228

12. 3-deoxy-D-manno-octulosonic acid transferase III (LPS core biosynthesis), EC 2.4.99.12
   CMP-3-deoxy-D-manno-octulosonate + phospho-heptosyl-phospho-heptosyl-heptosyl-kdo2-lipidA -> CMP + H+ + kdo-phospho-heptosyl-phospho-heptosyl-heptosyl-kdo2-lipidA  (cytoplasm)
   MetaNetX MNXR69478

13. rhamnosyltransferase I (LPS core biosynthesis), EC 2.4.1.-
   dTDP-L-rhamnose + kdo-phospho-heptosyl-phospho-heptosyl-heptosyl-kdo2-lipidA -> dTDP + H+ + inner core oligosaccharide lipid A (E coli)  (cytoplasm)
   MetaNetX MNXR94267

14. glucosyltransferase I (LPS core synthesis), EC 2.4.1.-
   inner core oligosaccharide lipid A (E coli) + UDPglucose -> glucosyl-inner core oligosaccharide lipid A + H+ + UDP  (cytoplasm)
   Genes: PACI27_RS28450
   MetaNetX MNXR94192

15. galactosyltransferase I (LPS core synthesis), EC 2.4.1.-
   glucosyl-inner core oligosaccharide lipid A + UDPglucose -> galactosyl-glucosyl-inner core oligosaccharide lipid A + H+ + UDP  (cytoplasm)
   MetaNetX MNXR69104

16. glucosyltransferase II (LPS core synthesis), EC 2.4.1.-
   galactosyl-glucosyl-inner core oligosaccharide lipid A + UDPglucose -> glucosyl-galactosyl-glucosyl-inner core oligosaccharide lipid A + H+ + UDP  (cytoplasm)
   MetaNetX MNXR69158

17. glucosyltransferase III (LPS core synthesis), EC 2.4.1.-
   glucosyl-galactosyl-glucosyl-inner core oligosaccharide lipid A + UDPglucose -> glucosyl-glucosyl-galactosyl-glucosyl-inner core oligosaccharide lipid A + H+ + UDP  (cytoplasm)
   MetaNetX MNXR69159

18. heptosyltransferase IV (LPS core synthesis), EC 2.4.1.56
   ADP-L-glycero-D-manno-heptose + glucosyl-glucosyl-galactosyl-glucosyl-inner core oligosaccharide lipid A -> ADP + core oligosaccharide lipid A + H+  (cytoplasm)
   MetaNetX MNXR83109

19. 3-deoxy-D-manno-octulosonic acid transferase, EC 2.4.99.12
   CMP-3-deoxy-D-manno-octulosonate + 2,3,23-Tetrakis(beta-hydroxymyristoyl)-D-glucosaminyl-1,6-beta-D-glucosamine 1,4-bisphosphate -> CMP + H+ + KDO-lipid IV(A)  (cytoplasm)
   MetaNetX MNXR3619

20. sedoheptulose 7-phosphate isomerase (reversible), EC 5.3.1.-
   Sedoheptulose 7-phosphate <-> D-Glycero-D-manno-heptose 7-phosphate  (cytoplasm)
   MetaNetX MNXR19002

21. D-glycero-D-manno-heptose 7-phosphate kinase, EC 2.7.1.167, 2.7.7.70
   ATP + D-Glycero-D-manno-heptose 7-phosphate -> ADP + D-Glycero-D-manno-heptose 1,7-bisphosphate + H+  (cytoplasm)
   MetaNetX MNXR58824

22. D-glycero-D-manno-heptose 1,7-bisphosphate phosphatase, EC 3.1.3.82, 3.1.3.83
   D-Glycero-D-manno-heptose 1,7-bisphosphate + H2O -> D-Glycero-D-manno-heptose 1-phosphate + phosphate  (cytoplasm)
   MetaNetX MNXR2786

23. D-glycero-D-manno-hepose 1-phosphate adenyltransferase, EC 2.7.1.167, 2.7.7.70
   ATP + D-Glycero-D-manno-heptose 1-phosphate + H+ -> ADP-D-glycero-D-manno-heptose + Diphosphate  (cytoplasm)
   MetaNetX MNXR74523

24. ADP-D-glycero-D-manno-heptose epimerase, EC 5.1.3.20
   ADP-D-glycero-D-manno-heptose -> ADP-L-glycero-D-manno-heptose  (cytoplasm)
   Genes: PACI27_RS08715
   MetaNetX MNXR74422

25. dTDP-4-dehydrorhamnose reductase, reversible, EC 1.1.1.133
   dTDP-4-dehydro-6-deoxy-L-mannose(2-) + H+ + NADPH <-> dTDP-L-rhamnose + NADP+  (cytoplasm)
   Genes: WP_031627508.1 or PACI27_RS04710 or PACI27_RS29230 or PACI27_RS04710 or WP_031627508.1 or PACI27_RS29230
   MetaNetX MNXR69950

26. UDP-3-O-acetylglucosamine deacetylase, EC 3.5.1.108
   H2O + UDP-3-O-(3-hydroxytetradecanoyl)-N-acetylglucosamine -> Acetate + UDP-3-O-(3-hydroxytetradecanoyl)-D-glucosamine  (cytoplasm)
   Genes: PACI27_RS24765 or WP_003141270.1
   MetaNetX MNXR56025

27. UDP-3-O-(3-hydroxymyristoyl)glucosamine acyltransferase, EC 2.3.1.191
   (R)-3-Hydroxytetradecanoyl-[acyl-carrier protein] + UDP-3-O-(3-hydroxytetradecanoyl)-D-glucosamine -> acyl carrier protein + H+ + UDP-2,3-bis(3-hydroxytetradecanoyl)glucosamine  (cytoplasm)
   Genes: PACI27_RS07035
   MetaNetX MNXR38093

28. Lipid A disaccaride synthase, EC 2.4.1.182
   2,3-Bis(3-hydroxytetradecanoyl)-beta-D-glucosaminyl 1-phosphate + UDP-2,3-bis(3-hydroxytetradecanoyl)glucosamine -> H+ + Lipid A Disaccharide + UDP  (cytoplasm)
   Genes: PACI27_RS07050 or WP_003109334.1
   MetaNetX MNXR55674

29. Tetraacyldisaccharide 4kinase, EC 2.7.1.130
   ATP + Lipid A Disaccharide -> ADP + H+ + 2,3,23-Tetrakis(beta-hydroxymyristoyl)-D-glucosaminyl-1,6-beta-D-glucosamine 1,4-bisphosphate  (cytoplasm)
   Genes: WP_003091159.1 or PACI27_RS10675
   MetaNetX MNXR5010

30. UDP-sugar hydrolase, EC 3.6.1.45
   H2O + UDP-2,3-bis(3-hydroxytetradecanoyl)glucosamine -> 2 H+ + 2,3-Bis(3-hydroxytetradecanoyl)-beta-D-glucosaminyl 1-phosphate + UMP  (cytoplasm)
   Genes: PACI27_RS17175
   MetaNetX MNXR5314

Subsystem: Lipopolysaccharide biosynthesis